# Cardiolipin Biosynthesis CL(i-14:0/17:0/i-22:0/a-25:0) (SMP0237585, PW239331)

Organism: Homo sapiens
Category: Metabolite Pathway / Metabolic

## Summary
Cardiolipin (CL) is an important component of the inner mitochondrial membrane where it constitutes about 20% of the total lipid composition. It is essential for the optimal function of numerous enzymes that are involved in mitochondrial energy metabolism (Wikipedia). Cardiolipin biosynthesis occurs mainly in the mitochondria, but there also exists an alternative synthesis route for CDP-diacylglycerol that takes place in the endoplasmic reticulum. This second route may supplement this pathway. All membrane-localized enzymes are coloured dark green in the image. First, dihydroxyacetone phosphate (or glycerone phosphate) from glycolysis is used by the cytosolic enzyme glycerol-3-phosphate dehydrogenase [NAD(+)] to synthesize sn-glycerol 3-phosphate. Second, the mitochondrial outer membrane enzyme glycerol-3-phosphate acyltransferase esterifies an acyl-group to the sn-1 position of sn-glycerol 3-phosphate to form 1-acyl-sn-glycerol 3-phosphate (lysophosphatidic acid or LPA). Third, the enzyme 1-acyl-sn-glycerol-3-phosphate acyltransferase converts LPA into phosphatidic acid (PA or 1,2-diacyl-sn-glycerol 3-phosphate) by esterifying an acyl-group to the sn-2 position of the glycerol backbone. PA is then transferred to the inner mitochondrial membrane to continue cardiolipin synthesis. Fourth, magnesium-dependent phosphatidate cytidylyltransferase catalyzes the conversion of PA into CDP-diacylglycerol. Fifth, CDP-diacylglycerol--glycerol-3-phosphate 3-phosphatidyltransferase synthesizes phosphatidylglycerophosphate (PGP). Sixth, phosphatidylglycerophosphatase and protein-tyrosine phosphatase dephosphorylates PGP to form phosphatidylglycerol (PG). Last, cardiolipin synthase catalyzes the synthesis of cardiolipin by transferring a phosphatidyl group from a second CDP-diacylglycerol to PG. It requires a divalent metal cation cofactor.

## Proteins
Glycerol-3-phosphate dehydrogenase [NAD(+)], cytoplasmic (GPD1, P21695); 1-Acyl-sn-glycerol-3-phosphate acyltransferase epsilon (AGPAT5, Q9NUQ2); Phosphatidate cytidylyltransferase 2 (CDS2, O95674); CDP-diacylglycerol--glycerol-3-phosphate 3-phosphatidyltransferase, mitochondrial (PGS1, Q32NB8); Phosphatidylglycerophosphatase and protein-tyrosine phosphatase 1 (PTPMT1, Q8WUK0); Cardiolipin synthase (CRLS1, Q9UJA2); Glycerol-3-phosphate acyltransferase

## Genes in the diagram
GPAM

## Metabolites
CDP-DG(i-22:0/a-25:0); Coenzyme A; Cytidine monophosphate; Cytidine triphosphate; Dihydroxyacetone phosphate; Glycerol 3-phosphate; Heptadecanoyl-CoA; Hydrogen Ion; Isotetradecanoyl-CoA; LysoPA(i-14:0/0:0); NAD; NADH; PG(16:0/16:0); Phosphate; Pyrophosphate; Water

## Reactions among these elements
1. Dihydroxyacetone phosphate + NADH => Glycerol 3-phosphate + NAD; catalyst: Glycerol-3-phosphate dehydrogenase [NAD(+)], cytoplasmic (GPD1)
2. Isotetradecanoyl-CoA + Glycerol 3-phosphate => Coenzyme A + LysoPA(i-14:0/0:0); catalyst: Glycerol-3-phosphate acyltransferase (GPAM)

## References
PMID 16678169, PMID 21173190, PMID 22409430, PMID 18238778, PMID 16460752, PMID 24549054, PMID 7772607, PMID 14702039, PMID 17974005